A KEGG organism pathway
Organism: Methylomagnum ishizawai (Prokaryotes > Bacteria > other Gammaproteobacteria > Methylomagnum) (part 4 of 7)
Genes are placed on KEGG's reference pathway by orthology. The organism may not use every step.

Reaction sequence 57 (genes listed for only part of it)
3) UDP-3-O-(3-hydroxytetradecanoyl)-D-glucosamine <=> UDP-2,3-bis(3-hydroxytetradecanoyl)glucosamine. UDP-3-O-(3-hydroxytetradecanoyl)-D-glucosamine + (3R)-3-Hydroxytetradecanoyl-[acyl-carrier protein] <=> UDP-2,3-bis(3-hydroxytetradecanoyl)glucosamine + Acyl-carrier protein (R04550, EC 2.3.1.191). Catalysed by UDP-3-O-[3-hydroxymyristoyl] glucosamine N-acyltransferase: lpxD (MishRS11D_38960).
4) UDP-2,3-bis(3-hydroxytetradecanoyl)glucosamine <=> Lipid X. UDP-2,3-bis(3-hydroxytetradecanoyl)glucosamine + H2O <=> UMP + Lipid X (R04549, EC 3.6.1.54). Catalysed by UDP-2,3-diacylglucosamine hydrolase: lpxH (MishRS11D_11490).
5) UDP-2,3-bis(3-hydroxytetradecanoyl)glucosamine + Lipid X <=> Lipid A disaccharide. UDP-2,3-bis(3-hydroxytetradecanoyl)glucosamine + Lipid X <=> UDP + Lipid A disaccharide (R04606, EC 2.4.1.182). Catalysed by lipid-A-disaccharide synthase: lpxB (MishRS11D_18850).
6) Lipid A disaccharide <=> 2,3,2'3'-Tetrakis(3-hydroxytetradecanoyl)-D-glucosaminyl-1,6-beta-D-glucosamine 1,4'-bisphosphate. ATP + Lipid A disaccharide <=> ADP + 2,3,2'3'-Tetrakis(3-hydroxytetradecanoyl)-D-glucosaminyl-1,6-beta-D-glucosamine 1,4'-bisphosphate (R04657, EC 2.7.1.130). Catalysed by tetraacyldisaccharide 4'-kinase: lpxK (MishRS11D_16310).
7) 2,3,2'3'-Tetrakis(3-hydroxytetradecanoyl)-D-glucosaminyl-1,6-beta-D-glucosamine 1,4'-bisphosphate <=> 3-Deoxy-D-manno-octulosonyl-lipid IV(A). 2,3,2'3'-Tetrakis(3-hydroxytetradecanoyl)-D-glucosaminyl-1,6-beta-D-glucosamine 1,4'-bisphosphate + CMP-3-deoxy-D-manno-octulosonate <=> 3-Deoxy-D-manno-octulosonyl-lipid IV(A) + CMP (R04658, EC 2.4.99.12). Catalysed by 3-deoxy-D-manno-octulosonic-acid transferase: waaA (MishRS11D_23100).
8) 3-Deoxy-D-manno-octulosonyl-lipid IV(A) <=> KDO2-lipid IVA. 3-Deoxy-D-manno-octulosonyl-lipid IV(A) + CMP-3-deoxy-D-manno-octulosonate <=> KDO2-lipid IVA + CMP (R05074, EC 2.4.99.13). Catalysed by 3-deoxy-D-manno-octulosonic-acid transferase: waaA.
9) KDO2-lipid IVA <=> Lauroyl-KDO2-lipid IV(A). Reaction R05146. No gene is listed for this step.
10) Lauroyl-KDO2-lipid IV(A) <=> KDO2-lipid A. Reaction R05075. No gene is listed for this step.

Reaction sequence 58 (genes listed for only part of it)
1) Chorismate <=> 4-Hydroxybenzoate. 4-Hydroxybenzoate + Pyruvate <=> Chorismate (R01302, EC 4.1.3.40). Catalysed by chorismate lyase: ubiC (MishRS11D_28710); chorismate lyase / 3-hydroxybenzoate synthase: rapK (MishRS11D_00380).
2) 4-Hydroxybenzoate + all-trans-Polyprenyl diphosphate <=> 4-Hydroxy-3-polyprenylbenzoate. all-trans-Polyprenyl diphosphate + 4-Hydroxybenzoate <=> 4-Hydroxy-3-polyprenylbenzoate + Diphosphate (R05000, EC 2.5.1.39). Catalysed by 4-hydroxybenzoate polyprenyltransferase: ubiA (MishRS11D_28720).
3) 4-Hydroxy-3-polyprenylbenzoate <=> 2-Polyprenylphenol. 2-Polyprenylphenol + CO2 <=> 4-Hydroxy-3-polyprenylbenzoate (R04985, EC 4.1.1.98). Catalysed by 4-hydroxy-3-polyprenylbenzoate decarboxylase: ubiD (MishRS11D_02170); flavin prenyltransferase: ubiX (MishRS11D_11860).
4) 2-Polyprenylphenol <=> 2-Polyprenyl-6-hydroxyphenol. Reaction R08768. No gene is listed for this step.
5) 2-Polyprenyl-6-hydroxyphenol <=> 2-Polyprenyl-6-methoxyphenol. 2-Polyprenyl-6-hydroxyphenol + S-Adenosyl-L-methionine <=> 2-Polyprenyl-6-methoxyphenol + S-Adenosyl-L-homocysteine (R08769, EC 2.1.1.222). Catalysed by 2-polyprenyl-6-hydroxyphenyl methylase / 3-demethylubiquinone-9 3-methyltransferase: ubiG_1 (MishRS11D_27390), ubiG_2 (MishRS11D_29390).
6) 2-Polyprenyl-6-methoxyphenol <=> 2-Methoxy-6-all-trans-polyprenyl-1,4-benzoquinol. 2-Polyprenyl-6-methoxyphenol + Oxygen <=> 2-Methoxy-6-all-trans-polyprenyl-1,4-benzoquinol + H2O (R12658, EC 1.14.13.-). Catalysed by 2-octaprenyl-6-methoxyphenol hydroxylase: ubiH (MishRS11D_15620).
7) 2-Methoxy-6-all-trans-polyprenyl-1,4-benzoquinol <=> 5-Methoxy-2-methyl-3-(all-trans-polyprenyl)benzene-1,4-diol. S-Adenosyl-L-methionine + 2-Methoxy-6-all-trans-polyprenyl-1,4-benzoquinol <=> S-Adenosyl-L-homocysteine + 5-Methoxy-2-methyl-3-(all-trans-polyprenyl)benzene-1,4-diol (R09737, EC 2.1.1.201). Catalysed by demethylmenaquinone methyltransferase / 2-methoxy-6-polyprenyl-1,4-benzoquinol methylase: ubiE_1 (MishRS11D_00400), ubiE_2 (MishRS11D_31060).
8) 5-Methoxy-2-methyl-3-(all-trans-polyprenyl)benzene-1,4-diol <=> 3-Demethylubiquinol. 5-Methoxy-2-methyl-3-(all-trans-polyprenyl)benzene-1,4-diol + Reduced acceptor + Oxygen <=> 3-Demethylubiquinol + Acceptor + H2O (R12067, EC 1.14.99.60). Catalysed by 3-demethoxyubiquinol 3-hydroxylase: MishRS11D_19180.
9) 3-Demethylubiquinol <=> Ubiquinol. S-Adenosyl-L-methionine + 3-Demethylubiquinol <=> S-Adenosyl-L-homocysteine + Ubiquinol (R12657, EC 2.1.1.64). Catalysed by 2-polyprenyl-6-hydroxyphenyl methylase / 3-demethylubiquinone-9 3-methyltransferase: ubiG_1, ubiG_2.

Reaction sequence 59 (genes listed for only part of it)
1) L-Aspartate <=> 4-Phospho-L-aspartate. Reaction R00480 (lysC), as in step 1 of reaction sequence 9.
2) 4-Phospho-L-aspartate <=> L-Aspartate 4-semialdehyde. Reaction R02291 (asd), as in step 2 of reaction sequence 9.
3) L-Aspartate 4-semialdehyde <=> L-Homoserine. L-Homoserine + NAD+ <=> L-Aspartate 4-semialdehyde + NADH + H+ (R01773, EC 1.1.1.3). Catalysed by homoserine dehydrogenase: hom (MishRS11D_40890). Alternatively: L-Homoserine + NADP+ <=> L-Aspartate 4-semialdehyde + NADPH + H+ (R01775, EC 1.1.1.3). Catalysed by homoserine dehydrogenase: hom.
4) L-Homoserine <=> O-Succinyl-L-homoserine. Succinyl-CoA + L-Homoserine <=> CoA + O-Succinyl-L-homoserine (R01777, EC 2.3.1.46). Catalysed by homoserine O-succinyltransferase/O-acetyltransferase: MishRS11D_20860.
5) O-Succinyl-L-homoserine <=> L-Cystathionine. Reaction R03260. No gene is listed for this step.
6) From the product of step 3: L-Homoserine <=> O-Phospho-L-homoserine. Reaction R01771. No gene is listed for this step.
7) O-Phospho-L-homoserine <=> L-Cystathionine. Reaction R13363. No gene is listed for this step.
8) L-Cystathionine <=> L-Homocysteine. L-Cystathionine + H2O <=> L-Homocysteine + Ammonia + Pyruvate (R01286, EC 4.4.1.13). Catalysed by cysteine-S-conjugate beta-lyase: MishRS11D_23600.
9) L-Homocysteine <=> L-Methionine. 5-Methyltetrahydrofolate + L-Homocysteine <=> Tetrahydrofolate + L-Methionine (R00946, EC 2.1.1.13). Catalysed by 5-methyltetrahydrofolate--homocysteine methyltransferase: metH (MishRS11D_23360). Alternatively: 5-Methyltetrahydropteroyltri-L-glutamate + L-Homocysteine <=> Tetrahydropteroyltri-L-glutamate + L-Methionine (R04405, EC 2.1.1.14). Catalysed by 5-methyltetrahydropteroyltriglutamate--homocysteine methyltransferase: metE (MishRS11D_10440).

Reaction sequence 60 (genes listed for only part of it)
1) D-Glyceraldehyde 3-phosphate + Pyruvate <=> 1-Deoxy-D-xylulose 5-phosphate. Pyruvate + D-Glyceraldehyde 3-phosphate <=> 1-Deoxy-D-xylulose 5-phosphate + CO2 (R05636, EC 2.2.1.7). Catalysed by 1-deoxy-D-xylulose-5-phosphate synthase: dxs (MishRS11D_19070).
2) 1-Deoxy-D-xylulose 5-phosphate <=> 2-C-Methyl-D-erythritol 4-phosphate. 2-C-Methyl-D-erythritol 4-phosphate + NADP+ <=> 1-Deoxy-D-xylulose 5-phosphate + NADPH + H+ (R05688, EC 1.1.1.267). Catalysed by 1-deoxy-D-xylulose-5-phosphate reductoisomerase: dxr (MishRS11D_38240).
3) 2-C-Methyl-D-erythritol 4-phosphate <=> 4-(Cytidine 5'-diphospho)-2-C-methyl-D-erythritol. 2-C-Methyl-D-erythritol 4-phosphate + CTP <=> 4-(Cytidine 5'-diphospho)-2-C-methyl-D-erythritol + Diphosphate (R05633, EC 2.7.7.60). Catalysed by 2-C-methyl-D-erythritol 4-phosphate cytidylyltransferase: ispD (MishRS11D_13490).
4) 4-(Cytidine 5'-diphospho)-2-C-methyl-D-erythritol <=> 2-Phospho-4-(cytidine 5'-diphospho)-2-C-methyl-D-erythritol. 4-(Cytidine 5'-diphospho)-2-C-methyl-D-erythritol + ATP <=> 2-Phospho-4-(cytidine 5'-diphospho)-2-C-methyl-D-erythritol + ADP (R05634, EC 2.7.1.148). Catalysed by 4-diphosphocytidyl-2-C-methyl-D-erythritol kinase: ispE (MishRS11D_36860).
5) 2-Phospho-4-(cytidine 5'-diphospho)-2-C-methyl-D-erythritol <=> 2-C-Methyl-D-erythritol 2,4-cyclodiphosphate. 2-Phospho-4-(cytidine 5'-diphospho)-2-C-methyl-D-erythritol <=> 2-C-Methyl-D-erythritol 2,4-cyclodiphosphate + CMP (R05637, EC 4.6.1.12). Catalysed by 2-C-methyl-D-erythritol 2,4-cyclodiphosphate synthase: ispF (MishRS11D_13480).
6) 2-C-Methyl-D-erythritol 2,4-cyclodiphosphate <=> 1-Hydroxy-2-methyl-2-butenyl 4-diphosphate. 2-C-Methyl-D-erythritol 2,4-cyclodiphosphate + 2 Reduced ferredoxin <=> 1-Hydroxy-2-methyl-2-butenyl 4-diphosphate + H2O + 2 Oxidized ferredoxin (R08689, EC 1.17.7.1). Catalysed by (E)-4-hydroxy-3-methylbut-2-enyl-diphosphate synthase: ispG (MishRS11D_15080). Alternatively: 1-Hydroxy-2-methyl-2-butenyl 4-diphosphate + H2O + Oxidized flavodoxin <=> 2-C-Methyl-D-erythritol 2,4-cyclodiphosphate + Reduced flavodoxin (R10859, EC 1.17.7.3). Catalysed by (E)-4-hydroxy-3-methylbut-2-enyl-diphosphate synthase: ispG.
7) 1-Hydroxy-2-methyl-2-butenyl 4-diphosphate <=> Isopentenyl diphosphate. 1-Hydroxy-2-methyl-2-butenyl 4-diphosphate + 2 Reduced ferredoxin + 2 H+ <=> Isopentenyl diphosphate + 2 Oxidized ferredoxin + H2O (R05884, EC 1.17.7.4). Catalysed by 4-hydroxy-3-methylbut-2-en-1-yl diphosphate reductase: ispH (MishRS11D_11670).
8) Isopentenyl diphosphate <=> Dimethylallyl diphosphate. Reaction R01123. No gene is listed for this step.

Reaction sequence 61 (genes listed for only part of it)
1) D-Ribulose 1,5-bisphosphate <=> 2-Phosphoglycolate + 3-Phospho-D-glycerate. D-Ribulose 1,5-bisphosphate + Oxygen <=> 3-Phospho-D-glycerate + 2-Phosphoglycolate (R03140, EC 4.1.1.39). Catalysed by ribulose-bisphosphate carboxylase large chain: cbbL; ribulose-bisphosphate carboxylase small chain: rbcS.
2) 2-Phosphoglycolate <=> Glycolate. 2-Phosphoglycolate + H2O <=> Glycolate + Orthophosphate (R01334, EC 3.1.3.18). Catalysed by phosphoglycolate phosphatase: MishRS11D_30230, gph1 (MishRS11D_36350).
3) Glycolate + Oxygen <=> Glyoxylate + Hydrogen peroxide (R00475, EC 1.1.3.15). Catalysed by glycolate dehydrogenase FAD-linked subunit: glcD (MishRS11D_06190); glycolate dehydrogenase FAD-binding subunit: glcE (MishRS11D_37280); glycolate dehydrogenase iron-sulfur subunit: MishRS11D_04200, glcF (MishRS11D_37290).
4) Hydrogen peroxide => Oxygen. 2 Hydrogen peroxide <=> Oxygen + 2 H2O (R00009, EC 1.11.1.6). Catalysed by catalase: catC (MishRS11D_41390).
5) From the product of step 3: Glyoxylate + L-Glutamate <=> 2-Oxoglutarate + Glycine. Glycine + 2-Oxoglutarate <=> Glyoxylate + L-Glutamate (R00372, EC 2.6.1.44). Catalysed by alanine-glyoxylate transaminase / serine-glyoxylate transaminase / serine-pyruvate transaminase: agxT (MishRS11D_26210).
Alternative to step 5: Glyoxylate <=> Glycine. L-Alanine + Glyoxylate <=> Pyruvate + Glycine (R00369, EC 2.6.1.44). Catalysed by alanine-glyoxylate transaminase / serine-glyoxylate transaminase / serine-pyruvate transaminase: agxT.
6) Glycine <=> L-Serine. Reaction R00945 (glyA2, MishRS11D_46570), as in step 1 of reaction sequence 30.
7) L-Serine + Glyoxylate <=> Hydroxypyruvate + Glycine (R00588, EC 2.6.1.45). Catalysed by alanine-glyoxylate transaminase / serine-glyoxylate transaminase / serine-pyruvate transaminase: agxT.
8) Hydroxypyruvate <=> D-Glycerate. Reaction R01388 or R01392. No gene is listed for this step.
9) D-Glycerate <=> 3-Phospho-D-glycerate. Reaction R01514. No gene is listed for this step.
10) From the product of step 7: Glycine <=> Ammonia. Reaction R01221 (gcvPA, gcvPB, lpdA, gcvT, gcvH2), as in step 4 of reaction sequence 31.

Reaction sequence 62
1) L-Glutamine <=> Carbamoyl phosphate. 2 ATP + L-Glutamine + HCO3- + H2O <=> 2 ADP + Orthophosphate + L-Glutamate + Carbamoyl phosphate (R00575, EC 6.3.5.5). Catalysed by carbamoyl-phosphate synthase large subunit: MishRS11D_28350; carbamoyl-phosphate synthase small subunit: carA (MishRS11D_28360).
2) Carbamoyl phosphate <=> N-Carbamoyl-L-aspartate. Carbamoyl phosphate + L-Aspartate <=> Orthophosphate + N-Carbamoyl-L-aspartate (R01397, EC 2.1.3.2). Catalysed by aspartate carbamoyltransferase catalytic subunit: pyrB (MishRS11D_05800).
3) N-Carbamoyl-L-aspartate <=> (S)-Dihydroorotate. (S)-Dihydroorotate + H2O <=> N-Carbamoyl-L-aspartate (R01993, EC 3.5.2.3). Catalysed by dihydroorotase: pyrC_1 (MishRS11D_05790), pyrC_2 (MishRS11D_35970).
4) (S)-Dihydroorotate <=> Orotate. (S)-Dihydroorotate + Fumarate <=> Orotate + Succinate (R01867, EC 1.3.98.1). Catalysed by dihydroorotate dehydrogenase (fumarate): MishRS11D_17740. Alternatively: (S)-Dihydroorotate + Quinone <=> Orotate + Hydroquinone (R01868, EC 1.3.5.2). Catalysed by dihydroorotate dehydrogenase: pyrD (MishRS11D_06690).
5) Orotate + 5-Phospho-alpha-D-ribose 1-diphosphate <=> Orotidine 5'-phosphate. Orotidine 5'-phosphate + Diphosphate <=> Orotate + 5-Phospho-alpha-D-ribose 1-diphosphate (R01870, EC 2.4.2.10). Catalysed by orotate phosphoribosyltransferase: pyrE (MishRS11D_06860).
6) Orotidine 5'-phosphate <=> UMP. Orotidine 5'-phosphate <=> UMP + CO2 (R00965, EC 4.1.1.23). Catalysed by orotidine-5'-phosphate decarboxylase: pyrF (MishRS11D_17320).

Reaction sequence 63 (genes listed for only part of it)
1) Glycine <=> L-Serine. Reaction R00945 (glyA2, MishRS11D_46570), as in step 1 of reaction sequence 30.
2) L-Serine <=> Hydroxypyruvate. Reaction R00588 (agxT), as in step 7 of reaction sequence 61.
3) Hydroxypyruvate <=> D-Glycerate. Reaction R01388. No gene is listed for this step.
4) D-Glycerate <=> 2-Phospho-D-glycerate. Reaction R08572. No gene is listed for this step.
5) 2-Phospho-D-glycerate <=> Phosphoenolpyruvate. Reaction R00658 (eno), as in step 5 of reaction sequence 19.
6) Phosphoenolpyruvate <=> Oxaloacetate. Reaction R00345. No gene is listed for this step.
7) Oxaloacetate <=> (S)-Malate. Reaction R00342 (mdh), as in step 10 of reaction sequence 2.
8) (S)-Malate <=> L-Malyl-CoA. ATP + (S)-Malate + CoA <=> ADP + Orthophosphate + L-Malyl-CoA (R01256, EC 6.2.1.9). Catalysed by malate-CoA ligase subunit alpha: sucD_2 (MishRS11D_11810); malate-CoA ligase subunit beta: sucC_2 (MishRS11D_11820).
9) L-Malyl-CoA <=> Glyoxylate. L-Malyl-CoA <=> Acetyl-CoA + Glyoxylate (R00473, EC 4.1.3.24). Catalysed by malyl-CoA/(S)-citramalyl-CoA lyase: MishRS11D_11830.
10) Glyoxylate <=> Glycine. Reaction R00588 (agxT), as in step 7 of reaction sequence 61.

Reaction sequence 64 (genes listed for only part of it)
1) Sulfur-carrier protein <=> Adenylyl-[sulfur-carrier protein]. Reaction R07459. No gene is listed for this step.
2) Adenylyl-[sulfur-carrier protein] <=> Thiocarboxy-[sulfur-carrier protein]. Reaction R07461. No gene is listed for this step.
3) New starting compound: Glycine <=> Iminoglycine. Glycine + Oxygen <=> Iminoglycine + Hydrogen peroxide (R07463, EC 1.4.3.19). Catalysed by glycine oxidase: thiO (MishRS11D_03850).
4) 1-Deoxy-D-xylulose 5-phosphate + Iminoglycine + Thiocarboxy-[sulfur-carrier protein] <=> 2-[(2R,5Z)-2-Carboxy-4-methylthiazol-5(2H)-ylidene]ethyl phosphate. 1-Deoxy-D-xylulose 5-phosphate + Iminoglycine + Thiocarboxy-[sulfur-carrier protein] <=> 2-[(2R,5Z)-2-Carboxy-4-methylthiazol-5(2H)-ylidene]ethyl phosphate + Sulfur-carrier protein + 2 H2O (R10247, EC 2.8.1.10). Catalysed by thiazole synthase: thiG (MishRS11D_03870).
5) 2-[(2R,5Z)-2-Carboxy-4-methylthiazol-5(2H)-ylidene]ethyl phosphate <=> 2-(2-Carboxy-4-methylthiazol-5-yl)ethyl phosphate. Reaction R09977. No gene is listed for this step.
6) New starting compound: Aminoimidazole ribotide <=> 4-Amino-2-methyl-5-(phosphooxymethyl)pyrimidine. Aminoimidazole ribotide + S-Adenosyl-L-methionine <=> 4-Amino-2-methyl-5-(phosphooxymethyl)pyrimidine + 5'-Deoxyadenosine + L-Methionine + Formate + CO (R03472, EC 4.1.99.17). Catalysed by phosphomethylpyrimidine synthase: thiC (MishRS11D_04070).
7) 4-Amino-2-methyl-5-(phosphooxymethyl)pyrimidine <=> 4-Amino-5-hydroxymethyl-2-methylpyrimidine diphosphate. ATP + 4-Amino-2-methyl-5-(phosphooxymethyl)pyrimidine <=> ADP + 4-Amino-5-hydroxymethyl-2-methylpyrimidine diphosphate (R04509, EC 2.7.4.7). Catalysed by hydroxymethylpyrimidine/phosphomethylpyrimidine kinase: thiD (MishRS11D_01690).
8) 4-Amino-5-hydroxymethyl-2-methylpyrimidine diphosphate + 2-(2-Carboxy-4-methylthiazol-5-yl)ethyl phosphate <=> Thiamin monophosphate. 4-Amino-5-hydroxymethyl-2-methylpyrimidine diphosphate + 2-(2-Carboxy-4-methylthiazol-5-yl)ethyl phosphate <=> Thiamin monophosphate + Diphosphate + CO2 (R10712, EC 2.5.1.3). Catalysed by thiamine-phosphate pyrophosphorylase: thiE (MishRS11D_14210).
9) Thiamin monophosphate <=> Thiamin diphosphate. ATP + Thiamin monophosphate <=> ADP + Thiamin diphosphate (R00617, EC 2.7.4.16). Catalysed by thiamine-monophosphate kinase: thiL (MishRS11D_25770).

Reaction sequence 65 (genes listed for only part of it)
1) Sedoheptulose 7-phosphate <=> D-glycero-beta-D-manno-Heptose 7-phosphate (R05645, EC 5.3.1.28). Catalysed by D-sedoheptulose 7-phosphate isomerase: gmhA1 (MishRS11D_00760), gmhA (MishRS11D_19310).
2) D-glycero-beta-D-manno-Heptose 7-phosphate <=> D-glycero-beta-D-manno-Heptose 1,7-bisphosphate. ATP + D-glycero-beta-D-manno-Heptose 7-phosphate <=> ADP + D-glycero-beta-D-manno-Heptose 1,7-bisphosphate (R05646, EC 2.7.1.167). Catalysed by D-beta-D-heptose 7-phosphate kinase / D-beta-D-heptose 1-phosphate adenosyltransferase: hldE_1 (MishRS11D_00750), hldE_2 (MishRS11D_16880).
3) D-glycero-beta-D-manno-Heptose 1,7-bisphosphate <=> D-glycero-beta-D-manno-Heptose 1-phosphate. D-glycero-beta-D-manno-Heptose 1,7-bisphosphate + H2O <=> D-glycero-beta-D-manno-Heptose 1-phosphate + Orthophosphate (R05647, EC 3.1.3.82). Catalysed by D-glycero-D-manno-heptose 1,7-bisphosphate phosphatase: MishRS11D_19600.
4) D-glycero-beta-D-manno-Heptose 1-phosphate <=> ADP-D-glycero-beta-D-manno-heptose. ATP + D-glycero-beta-D-manno-Heptose 1-phosphate <=> Diphosphate + ADP-D-glycero-beta-D-manno-heptose (R05644, EC 2.7.7.70). Catalysed by D-beta-D-heptose 7-phosphate kinase / D-beta-D-heptose 1-phosphate adenosyltransferase: hldE_1, hldE_2.
5) ADP-D-glycero-beta-D-manno-heptose <=> ADP-L-glycero-beta-D-manno-heptose. Reaction R05176. No gene is listed for this step.

Reaction sequence 66 (genes listed for only part of it)
1) D-Erythrose 4-phosphate <=> 4-Phospho-D-erythronate. Reaction R01825. No gene is listed for this step.
2) 4-Phospho-D-erythronate <=> 2-Oxo-3-hydroxy-4-phosphobutanoate. Reaction R04210. No gene is listed for this step.
3) 2-Oxo-3-hydroxy-4-phosphobutanoate <=> O-Phospho-4-hydroxy-L-threonine. O-Phospho-4-hydroxy-L-threonine + 2-Oxoglutarate <=> 2-Oxo-3-hydroxy-4-phosphobutanoate + L-Glutamate (R05085, EC 2.6.1.52). Catalysed by phosphoserine aminotransferase: serC (MishRS11D_14720).
4) O-Phospho-4-hydroxy-L-threonine <=> 2-Amino-3-oxo-4-phosphonooxybutyrate. O-Phospho-4-hydroxy-L-threonine + NAD+ <=> 2-Amino-3-oxo-4-phosphonooxybutyrate + NADH + H+ (R05681, EC 1.1.1.262). Catalysed by 4-hydroxythreonine-4-phosphate dehydrogenase: pdxA1 (MishRS11D_40620).
5) 2-Amino-3-oxo-4-phosphonooxybutyrate <=> 3-Amino-2-oxopropyl phosphate. 2-Amino-3-oxo-4-phosphonooxybutyrate <=> 3-Amino-2-oxopropyl phosphate + CO2 (R07406, EC 1.1.1.262). Catalysed by 4-hydroxythreonine-4-phosphate dehydrogenase: pdxA1.
6) 3-Amino-2-oxopropyl phosphate <=> Pyridoxine phosphate. 3-Amino-2-oxopropyl phosphate + 1-Deoxy-D-xylulose 5-phosphate <=> Pyridoxine phosphate + Orthophosphate + 2 H2O (R05838, EC 2.6.99.2). Catalysed by pyridoxine 5-phosphate synthase: pdxJ (MishRS11D_31440).
7) Pyridoxine phosphate <=> Pyridoxal phosphate. Reaction R00278. No gene is listed for this step.

Reaction sequence 67
1) Sulfate <=> Adenylyl sulfate. ATP + Sulfate <=> Diphosphate + Adenylyl sulfate (R00529, EC 2.7.7.4). Catalysed by sulfate adenylyltransferase subunit 1: cysNC (MishRS11D_33740); sulfate adenylyltransferase subunit 2: cysD (MishRS11D_33750).
2) Adenylyl sulfate <=> 3'-Phosphoadenylyl sulfate. ATP + Adenylyl sulfate <=> ADP + 3'-Phosphoadenylyl sulfate (R00509, EC 2.7.1.25). Catalysed by adenylylsulfate kinase: cysC1 (MishRS11D_14830).
3) 3'-Phosphoadenylyl sulfate <=> Sulfite. Thioredoxin + 3'-Phosphoadenylyl sulfate <=> Thioredoxin disulfide + Sulfite + Adenosine 3',5'-bisphosphate (R02021, EC 1.8.4.8). Catalysed by phosphoadenosine phosphosulfate reductase: cysH (MishRS11D_28170).
4) Sulfite <=> Hydrogen sulfide. Hydrogen sulfide + 3 NADP+ + 3 H2O <=> Sulfite + 3 NADPH + 3 H+ (R00858, EC 1.8.1.2). Catalysed by sulfite reductase (NADPH) hemoprotein beta-component: cysI (MishRS11D_10090).

Reaction sequence 68 (genes listed for only part of it)
1) AMP <=> IMP. Reaction R00181. No gene is listed for this step.
2) IMP <=> Inosine. IMP + H2O <=> Inosine + Orthophosphate (R01126, EC 3.1.3.5, 3.1.3.-). Catalysed by 5'-nucleotidase: MishRS11D_16540, MishRS11D_19580; 5'/3'-nucleotidase: surE (MishRS11D_20500); GMP/IMP 5'-nucleotidase: MishRS11D_21130.
3) From the substrate of step 1: AMP <=> Adenosine. AMP + H2O <=> Adenosine + Orthophosphate (R00183, EC 3.1.3.5). Catalysed by 5'-nucleotidase: MishRS11D_16540, MishRS11D_19580; 5'/3'-nucleotidase: surE.
4) Adenosine <=> Inosine. Adenosine + H2O <=> Inosine + Ammonia (R01560, EC 3.5.4.4). Catalysed by purine-nucleoside/S-methyl-5'-thioadenosine phosphorylase / adenosine deaminase: MishRS11D_36550.
5) Inosine <=> Hypoxanthine. Inosine + Orthophosphate <=> Hypoxanthine + alpha-D-Ribose 1-phosphate (R01863, EC 2.4.2.1). Catalysed by purine-nucleoside/S-methyl-5'-thioadenosine phosphorylase / adenosine deaminase: MishRS11D_36550; purine/pyrimidine-nucleoside phosphorylase: MishRS11D_18910.
6) Hypoxanthine <=> Xanthine. Reaction R01768 or R01769. No gene is listed for this step.
7) Xanthine <=> Urate. Reaction R02103 or R02107. No gene is listed for this step.

Reaction sequence 69 (genes listed for only part of it)
1) D-Glyceraldehyde 3-phosphate <=> (5-Formylfuran-3-yl)methyl phosphate. (5-Formylfuran-3-yl)methyl phosphate + Orthophosphate + 2 H2O <=> 2 D-Glyceraldehyde 3-phosphate (R10935, EC 4.2.3.153). Catalysed by (5-formylfuran-3-yl)methyl phosphate synthase: MishRS11D_06710.
2) (5-Formylfuran-3-yl)methyl phosphate <=> [5-(Aminomethyl)furan-3-yl]methyl phosphate. Reaction R11038. No gene is listed for this step.
3) [5-(Aminomethyl)furan-3-yl]methyl phosphate <=> [5-(Aminomethyl)furan-3-yl]methyl diphosphate. [5-(Aminomethyl)furan-3-yl]methyl phosphate + ATP <=> [5-(Aminomethyl)furan-3-yl]methyl diphosphate + ADP (R11039, EC 2.7.4.31). Catalysed by 5-(aminomethyl)-3-furanmethanol phosphate kinase: MishRS11D_40210.
4) New starting compound: L-Tyrosine <=> Tyramine. Reaction R00736. No gene is listed for this step.
5) Tyramine <=> gamma-Glutamyltyramine. ATP + Tyramine + L-Glutamate <=> ADP + Orthophosphate + gamma-Glutamyltyramine (R10902, EC 6.3.4.24). Catalysed by tyramine---L-glutamate ligase: MishRS11D_40180.
6) [5-(Aminomethyl)furan-3-yl]methyl diphosphate + gamma-Glutamyltyramine <=> (4-{4-[2-(gamma-L-Glutamylamino)ethyl]phenoxymethyl}furan-2-yl)methanamine. [5-(Aminomethyl)furan-3-yl]methyl diphosphate + gamma-Glutamyltyramine <=> (4-{4-[2-(gamma-L-Glutamylamino)ethyl]phenoxymethyl}furan-2-yl)methanamine + Diphosphate (R11040, EC 2.5.1.131). Catalysed by (4-(4-[2-(gamma-L-glutamylamino)ethyl]phenoxymethyl)furan-2-yl)methanamine synthase: MishRS11D_40190.

Reaction sequence 70 (genes listed for only part of it)
1) D-Glucose 1-phosphate <=> CDP-glucose. CTP + D-Glucose 1-phosphate <=> Diphosphate + CDP-glucose (R00956, EC 2.7.7.33). Catalysed by glucose-1-phosphate cytidylyltransferase: rfbF (MishRS11D_15750).
2) CDP-glucose <=> CDP-4-dehydro-6-deoxy-D-glucose. CDP-glucose <=> CDP-4-dehydro-6-deoxy-D-glucose + H2O (R02426, EC 4.2.1.45). Catalysed by CDP-glucose 4,6-dehydratase: rfbG (MishRS11D_15740).
3) CDP-4-dehydro-6-deoxy-D-glucose <=> CDP-4-dehydro-3,6-dideoxy-D-glucose. CDP-4-dehydro-3,6-dideoxy-D-glucose + NAD+ + H2O <=> CDP-4-dehydro-6-deoxy-D-glucose + NADH + H+ (R03391, EC 1.17.1.1). Catalysed by CDP-4-dehydro-6-deoxyglucose reductase, E1: rfbH (MishRS11D_15730). Alternatively: CDP-4-dehydro-3,6-dideoxy-D-glucose + NADP+ + H2O <=> CDP-4-dehydro-6-deoxy-D-glucose + NADPH + H+ (R03392, EC 1.17.1.1). Catalysed by CDP-4-dehydro-6-deoxyglucose reductase, E1: rfbH.
4) CDP-4-dehydro-3,6-dideoxy-D-glucose <=> CDP-abequose. Reaction R08711. No gene is listed for this step.

Reaction sequence 71
1) Chorismate <=> Prephenate (R01715, EC 5.4.99.5). Catalysed by chorismate mutase: pheA_1 (MishRS11D_11250); chorismate mutase / prephenate dehydratase: pheA_2 (MishRS11D_14740).
2) Prephenate <=> Phenylpyruvate. Prephenate <=> Phenylpyruvate + H2O + CO2 (R01373, EC 4.2.1.51). Catalysed by chorismate mutase / prephenate dehydratase: pheA_2.
3) Phenylpyruvate <=> L-Phenylalanine. L-Phenylalanine + 2-Oxoglutarate <=> Phenylpyruvate + L-Glutamate (R00694, EC 2.6.1.1, 2.6.1.9). Catalysed by aspartate aminotransferase: aspC (MishRS11D_14850); histidinol-phosphate aminotransferase: hisC1, hisC2.

Reaction sequence 72
1) Chorismate <=> Prephenate. Reaction R01715 (pheA_1, pheA_2), as in step 1 of reaction sequence 71.
2) Prephenate <=> 3-(4-Hydroxyphenyl)pyruvate. Prephenate + NAD+ <=> 3-(4-Hydroxyphenyl)pyruvate + CO2 + NADH + H+ (R01728, EC 1.3.1.12). Catalysed by prephenate dehydrogenase: MishRS11D_14760.
3) 3-(4-Hydroxyphenyl)pyruvate <=> L-Tyrosine. L-Tyrosine + 2-Oxoglutarate <=> 3-(4-Hydroxyphenyl)pyruvate + L-Glutamate (R00734, EC 2.6.1.1, 2.6.1.9). Catalysed by aspartate aminotransferase: aspC; histidinol-phosphate aminotransferase: hisC1, hisC2.

Reaction sequence 73
1) Dimethylallyl diphosphate + Isopentenyl diphosphate <=> Geranyl diphosphate. Dimethylallyl diphosphate + Isopentenyl diphosphate <=> Diphosphate + Geranyl diphosphate (R01658, EC 2.5.1.1). Catalysed by farnesyl diphosphate synthase: MishRS11D_42750; geranylgeranyl diphosphate synthase, type II: ispA (MishRS11D_19060).
2) Geranyl diphosphate + Isopentenyl diphosphate <=> trans,trans-Farnesyl diphosphate. Geranyl diphosphate + Isopentenyl diphosphate <=> Diphosphate + trans,trans-Farnesyl diphosphate (R02003, EC 2.5.1.10). Catalysed by farnesyl diphosphate synthase: MishRS11D_42750; geranylgeranyl diphosphate synthase, type II: ispA.
3) trans,trans-Farnesyl diphosphate + Isopentenyl diphosphate <=> Geranylgeranyl diphosphate. trans,trans-Farnesyl diphosphate + Isopentenyl diphosphate <=> Diphosphate + Geranylgeranyl diphosphate (R02061, EC 2.5.1.29). Catalysed by geranylgeranyl diphosphate synthase, type II: ispA.

Reaction sequence 74 (genes listed for only part of it)
1) L-Methionine <=> S-Adenosyl-L-methionine. Reaction R00177 (metK_1, metK_2), as in step 1 of reaction sequence 55.
2) S-Adenosyl-L-methionine <=> S-Adenosyl-L-homocysteine. S-Adenosyl-L-methionine + DNA cytosine <=> S-Adenosyl-L-homocysteine + 5-Methylcytosine in DNA (R04858, EC 2.1.1.37). Catalysed by DNA (cytosine-5)-methyltransferase 1: MishRS11D_02770, MishRS11D_02880, MishRS11D_03370.
3) S-Adenosyl-L-homocysteine <=> L-Homocysteine. S-Adenosyl-L-homocysteine + H2O <=> Adenosine + L-Homocysteine (R00192, EC 3.13.2.1). Catalysed by adenosylhomocysteinase: ahcY (MishRS11D_01560).
4) L-Serine + L-Homocysteine <=> L-Cystathionine. Reaction R01290. No gene is listed for this step.

Reaction sequence 75 (genes listed for only part of it)
1) Pyruvate <=> (R)-2-Methylmalate. Reaction R07399. No gene is listed for this step.
2) (R)-2-Methylmalate <=> 2-Methylmaleate. (R)-2-Methylmalate <=> 2-Methylmaleate + H2O (R03896, EC 4.2.1.35). Catalysed by 3-isopropylmalate/(R)-2-methylmalate dehydratase large subunit: leuC; 3-isopropylmalate/(R)-2-methylmalate dehydratase small subunit: leuD.
3) 2-Methylmaleate <=> D-erythro-3-Methylmalate. 2-Methylmaleate + H2O <=> D-erythro-3-Methylmalate (R03898, EC 4.2.1.35). Catalysed by 3-isopropylmalate/(R)-2-methylmalate dehydratase large subunit: leuC; 3-isopropylmalate/(R)-2-methylmalate dehydratase small subunit: leuD.
4) D-erythro-3-Methylmalate <=> 2-Oxobutanoate. 2-Oxobutanoate + CO2 + NADH + H+ <=> D-erythro-3-Methylmalate + NAD+ (R00994, EC 1.1.1.85). Catalysed by 3-isopropylmalate dehydrogenase: leuB.

Reaction sequence 76 (genes listed for only part of it)
1) L-Ornithine <=> L-Glutamate 5-semialdehyde. L-Ornithine + 2-Oxoglutarate <=> L-Glutamate 5-semialdehyde + L-Glutamate (R00667, EC 2.6.1.13). Catalysed by ornithine--oxo-acid transaminase: MishRS11D_16100.
2) L-Glutamate 5-semialdehyde <=> (S)-1-Pyrroline-5-carboxylate. L-Glutamate 5-semialdehyde <=> (S)-1-Pyrroline-5-carboxylate + H2O (R03314). Non-enzymatic.
3) (S)-1-Pyrroline-5-carboxylate <=> L-Proline. L-Proline + NAD+ <=> (S)-1-Pyrroline-5-carboxylate + NADH + H+ (R01248, EC 1.5.1.2). Catalysed by pyrroline-5-carboxylate reductase: proC. Alternatively: Reaction R01251 (proC), as in step 4 of reaction sequence 38.
4) L-Proline <=> (S)-1-Pyrroline-5-carboxylate. Reaction R01253. No gene is listed for this step.

Reaction sequence 77 (genes listed for only part of it)
1) GMP <=> Guanosine. GMP + H2O <=> Guanosine + Orthophosphate (R01227, EC 3.1.3.5, 3.1.3.-). Catalysed by 5'-nucleotidase: MishRS11D_16540, MishRS11D_19580; 5'/3'-nucleotidase: surE; GMP/IMP 5'-nucleotidase: MishRS11D_21130.
2) Guanosine <=> Guanine. Guanosine + Orthophosphate <=> Guanine + alpha-D-Ribose 1-phosphate (R02147, EC 2.4.2.1). Catalysed by purine-nucleoside/S-methyl-5'-thioadenosine phosphorylase / adenosine deaminase: MishRS11D_36550; purine/pyrimidine-nucleoside phosphorylase: MishRS11D_18910.
3) Guanine <=> Xanthine. Guanine + H2O <=> Xanthine + Ammonia (R01676, EC 3.5.4.3). Catalysed by guanine deaminase: MishRS11D_01300.
4) Xanthine <=> Urate. Reaction R02103 or R02107. No gene is listed for this step.

Reaction sequence 78 (genes listed for only part of it)
1) 5-(2-Hydroxyethyl)-4-methylthiazole <=> 4-Methyl-5-(2-phosphooxyethyl)thiazole. Reaction R04448. No gene is listed for this step.

Name of this pathway: Metabolic pathways - Methylomagnum ishizawai
KEGG pathway misz01100
